Citrate cycle (TCA cycle), Glyoxylate and dicarboxylate metabolism, Carbon fixation pathways in prokaryotes in an organism or community that the file does not name
Subsystem of Automatically generated from KEGG database (eljungqvist/eciGEL), a genome-scale metabolic model of an organism or community that the file does not name. It holds 4 reactions and 1 gene.

- Citrate → H2O + cis-Aconitate in the cytosol. citrate hydro-lyase (cis-aconitate-forming) (EC 4.2.1.3), encoded by IB49_16985. Included by getKEGGModelForOrganism (using HMMs)
- H2O + cis-Aconitate → Citrate in the cytosol. citrate hydro-lyase (cis-aconitate-forming) (reversible) (EC 4.2.1.3), encoded by IB49_16985. Included by getKEGGModelForOrganism (using HMMs)
- H2O + cis-Aconitate → Isocitrate in the cytosol. isocitrate hydro-lyase (cis-aconitate-forming) (reversible) (EC 4.2.1.3), encoded by IB49_16985. Included by getKEGGModelForOrganism (using HMMs)
- Isocitrate → H2O + cis-Aconitate in the cytosol. isocitrate hydro-lyase (cis-aconitate-forming) (EC 4.2.1.3), encoded by IB49_16985. Included by getKEGGModelForOrganism (using HMMs)